AGORA2 Escherichia coli 2749250: Purine synthesis
Organism: Escherichia coli 2749250
13 reactions and 14 genes.

1. adenylsuccinate lyase (ADSL1r), EC 4.3.2.2
   N6-(1,2-Dicarboxyethyl)-AMP <-> AMP + Fumarate  (cytosol)
   Genes: (EC2749250_RS17715 or WP_000423729.1) or (WP_000423729.1 or EC2749250_RS17715)

2. adenylosuccinate lyase (ADSL2r), EC 4.3.2.2
   (S)-2-[5-Amino-1-(5-phospho-D-ribosyl)imidazole-4-carboxamido]succinate <-> 5-Amino-1-(5-Phospho-D-ribosyl)imidazole-4-carboxamide + Fumarate  (cytosol)
   Genes: (WP_000423729.1 or EC2749250_RS17715) or (EC2749250_RS17715 or WP_000423729.1)

3. Phosphoribosylaminoimidazolecarboxamide Formyltransferase (AICART), EC 2.1.2.3
   10-Formyltetrahydrofolate + 5-Amino-1-(5-Phospho-D-ribosyl)imidazole-4-carboxamide <-> 5-Formamido-1-(5-phospho-D-ribosyl)imidazole-4-carboxamide + 5,6,7,8-Tetrahydrofolate  (cytosol)
   Genes: 1116011.3.4349_12.peg

4. IMP Cyclohydrolase (IMPC), EC 2.1.2.3, 3.5.4.10
   H2O + IMP <-> 5-Formamido-1-(5-phospho-D-ribosyl)imidazole-4-carboxamide  (cytosol)
   Genes: 1116011.3.4349_12.peg

5. Glutamine Phosphoribosyldiphosphate Amidotransferase (GLUPRT), EC 2.4.2.14
   L-glutamine + H2O + 5-Phospho-alpha-D-ribose 1-diphosphate -> L-glutamate + Diphosphate + 5-Phospho-beta-D-ribosylamine  (cytosol)
   Genes: 1116011.3.2674.peg

6. phosphoribosylglycinamide synthetase (PRAGS), EC 6.3.4.13
   ATP + Glycine + 5-Phospho-beta-D-ribosylamine -> ADP + N1-(5-Phospho-D-ribosyl)glycinamide + H+ + phosphate  (cytosol)
   Genes: 1116011.3.4348.peg

7. phosphoribosylglycinamide formyltransferase, irreversible (GARFTi), EC 2.1.2.2
   10-Formyltetrahydrofolate + N1-(5-Phospho-D-ribosyl)glycinamide -> N2-Formyl-N1-(5-phospho-D-ribosyl)glycinamide + H+ + 5,6,7,8-Tetrahydrofolate  (cytosol)
   Genes: 1116011.3.2051_4.peg or 1116011.3.2860_3.peg

8. Phosphoribosylformylglycinamidine Synthase (PRFGS), EC 6.3.5.3
   ATP + N2-Formyl-N1-(5-phospho-D-ribosyl)glycinamide + L-glutamine + H2O -> ADP + 2-(Formamido)-N1-(5-phospho-D-ribosyl)acetamidine + L-glutamate + H+ + phosphate  (cytosol)
   Genes: 1116011.3.2922_5_6.peg or 1116011.3.2922_5_6.peg

9. phosphoribosylaminoimidazole synthase (PRAIS), EC 6.3.3.1
   ATP + 2-(Formamido)-N1-(5-phospho-D-ribosyl)acetamidine -> ADP + 5-amino-1-(5-phospho-D-ribosyl)imidazole + 2 H+ + phosphate  (cytosol)
   Genes: 1116011.3.2859_8.peg

10. Phosphoribosylaminoimidazole carboxylase (AIRC4), EC 4.1.1.21
   5-amino-1-(5-phospho-D-ribosyl)imidazole + ATP + Bicarbonate -> 5-amino-1-(5-phospho-D-ribosyl)imidazole-4-carboxylate + ADP + H+ + phosphate  (cytosol)
   Genes: 1116011.3.549_9.peg

11. phosphoribosylaminoimidazolesuccinocarboxamide synthase (PRASCSi), EC 6.3.2.6
   5-amino-1-(5-phospho-D-ribosyl)imidazole-4-carboxylate + L-aspartate + ATP -> (S)-2-[5-Amino-1-(5-phospho-D-ribosyl)imidazole-4-carboxamido]succinate + ADP + H+ + phosphate  (cytosol)
   Genes: 1116011.3.2834_10.peg

12. GAR transformylase-T (GART), EC 2.1.2.-
   ATP + Formate + N1-(5-Phospho-D-ribosyl)glycinamide -> ADP + N2-Formyl-N1-(5-phospho-D-ribosyl)glycinamide + H+ + phosphate  (cytosol)
   Genes: WP_001631529.1 or EC2749250_RS14340

13. Insosine Kinase (INSK), EC 2.7.1.73
   ATP + Inosine -> ADP + H+ + IMP  (cytosol)
   Genes: EC2749250_RS21455